Lactobacillus plantarum strain RI-510 (Tjmoutinho/Lactobacillus): Glycolysis / Gluconeogenesis
Organism: Lactiplantibacillus plantarum
22 reactions and 41 genes.
The model file names no subsystems; reactions are grouped by the subsystem or pathway that their identifiers have in BiGG, VMH, KEGG or MetaCyc, so a group may be only a fragment of its pathway.

1. ATP:oxaloacetate carboxy-lyase (transphosphorylating;phosphoenolpyruvate-forming) (rxn00247_c), EC 4.1.1.49
   ATP + Oxaloacetate → ADP + CO2 + Phosphoenolpyruvate  (cytosol)
   Genes: 1590_._373_._peg_._1208

2. ITP:oxaloacetate carboxy-lyase (adding ITP; phosphoenolpyruvate-forming) (rxn00519_c), EC 4.1.1.32
   Oxaloacetate + ITP ⇌ CO2 + Phosphoenolpyruvate + IDP  (cytosol)
   Genes: 1590_._373_._peg_._3138

3. ATP:pyruvate 2-O-phosphotransferase (rxn00148_c), EC 2.7.1.40
   ATP + Pyruvate ⇌ ADP + Phosphoenolpyruvate + H+  (cytosol)
   Genes: 1590_._373_._peg_._3436

4. 2-phospho-D-glycerate hydro-lyase (phosphoenolpyruvate-forming) (rxn00459_c), EC 4.2.1.11
   2-Phospho-D-glycerate ⇌ H2O + Phosphoenolpyruvate  (cytosol)
   Genes: 1590_._373_._peg_._142 or 1590_._373_._peg_._143 or 1590_._373_._peg_._981

5. Salicin 6-phosphate glucohydrolase (rxn03482_c), EC 3.2.1.86
   H2O + Salicin-6P → beta-D-Glucose 6-phosphate + Saligenin  (cytosol)
   Genes: (1590_._373_._peg_._1171 or 1590_._373_._peg_._1242 or 1590_._373_._peg_._1467 or 1590_._373_._peg_._1468 or 1590_._373_._peg_._1480 or 1590_._373_._peg_._1540 or 1590_._373_._peg_._1541 or 1590_._373_._peg_._2610 or 1590_._373_._peg_._912) or (1590_._373_._peg_._1171 or 1590_._373_._peg_._1242 or 1590_._373_._peg_._1467 or 1590_._373_._peg_._1468 or 1590_._373_._peg_._1480 or 1590_._373_._peg_._1540 or 1590_._373_._peg_._1541 or 1590_._373_._peg_._2610 or 1590_._373_._peg_._912)

6. beta-D-Glucose 6-phosphate ketol-isomerase (rxn02380_c), EC 5.3.1.9
   beta-D-Glucose 6-phosphate ⇌ D-fructose-6-phosphate  (cytosol)
   Genes: 1590_._373_._peg_._195

7. ATP:beta-D-glucose 6-phosphotransferase (rxn01169_c), EC 2.7.1.1, 2.7.1.2
   ATP + beta-D-Glucose ⇌ ADP + H+ + beta-D-Glucose 6-phosphate  (cytosol)
   Genes: 1590_._373_._peg_._3101

8. alpha-D-Glucose 6-phosphate ketol-isomerase (rxn01977_c), EC 5.1.3.15, 5.3.1.9
   D-glucose-6-phosphate ⇌ beta-D-Glucose 6-phosphate  (cytosol)
   Genes: 1590_._373_._peg_._195

9. D-Glyceraldehyde-3-phosphate:NAD+ oxidoreductase(phosphorylating) (rxn00781_c), EC 1.2.1.12, 1.2.1.59
   NAD + Phosphate + Glyceraldehyde3-phosphate ⇌ NADH + H+ + 1,3-Bisphospho-D-glycerate  (cytosol)
   Genes: 1590_._373_._peg_._978

10. ATP:3-phospho-D-glycerate 1-phosphotransferase (rxn01100_c), EC 2.7.2.3
   ATP + 3-Phosphoglycerate ⇌ ADP + 1,3-Bisphospho-D-glycerate  (cytosol)
   Genes: 1590_._373_._peg_._979

11. GTP:oxaloacetate carboxy-lyase (adding GTP;phosphoenolpyruvate-forming) (rxn00305_c), EC 4.1.1.32
   Oxaloacetate + GTP → CO2 + GDP + Phosphoenolpyruvate  (cytosol)
   Genes: 1590_._373_._peg_._3138

12. (S)-Lactate:NAD+ oxidoreductase (rxn00499_c), EC 1.1.1.27
   NAD + L-Lactate ⇌ NADH + Pyruvate + H+  (cytosol)
   Genes: (1590_._373_._peg_._1224 or 1590_._373_._peg_._1284 or 1590_._373_._peg_._2090 or 1590_._373_._peg_._3252) or (1590_._373_._peg_._1224 or 1590_._373_._peg_._1284 or 1590_._373_._peg_._2090 or 1590_._373_._peg_._3252)

13. pyruvate:thiamin diphosphate acetaldehydetransferase (decarboxylating) (rxn00011_c), EC 1.2.4.1, 2.2.1.6, 4.1.1.1
   Pyruvate + TPP + H+ → CO2 + 2-Hydroxyethyl-ThPP  (cytosol)
   Genes: 1590_._373_._peg_._2161 or (1590_._373_._peg_._478 and 1590_._373_._peg_._479)

14. 2-(alpha-Hydroxyethyl)thiamine diphosphate:lipoamide (rxn02342_c), EC 1.2.4.1
   Lipoamide + 2-Hydroxyethyl-ThPP ⇌ TPP + S-Acetyldihydrolipoamide  (cytosol)
   Genes: 1590_._373_._peg_._478 and 1590_._373_._peg_._479

15. acetyl-CoA:enzyme N6-(dihydrolipoyl)lysine S-acetyltransferase (rxn01871_c), EC 2.3.1.12
   Acetyl-CoA + Dihydrolipoamide ⇌ CoA + S-Acetyldihydrolipoamide  (cytosol)
   Genes: 1590_._373_._peg_._480

16. D-glyceraldehyde-3-phosphate aldose-ketose-isomerase (rxn00747_c), EC 5.3.1.1
   Glyceraldehyde3-phosphate ⇌ Glycerone-phosphate  (cytosol)
   Genes: 1590_._373_._peg_._980

17. Arbutin 6-phosphate glucohydrolase (rxn03481_c), EC 3.2.1.86
   H2O + Arbutin-6P → Quinol + beta-D-Glucose 6-phosphate  (cytosol)
   Genes: (1590_._373_._peg_._1171 or 1590_._373_._peg_._1242 or 1590_._373_._peg_._1467 or 1590_._373_._peg_._1468 or 1590_._373_._peg_._1480 or 1590_._373_._peg_._1540 or 1590_._373_._peg_._1541 or 1590_._373_._peg_._2610 or 1590_._373_._peg_._912) or (1590_._373_._peg_._1171 or 1590_._373_._peg_._1242 or 1590_._373_._peg_._1467 or 1590_._373_._peg_._1468 or 1590_._373_._peg_._1480 or 1590_._373_._peg_._1540 or 1590_._373_._peg_._1541 or 1590_._373_._peg_._2610 or 1590_._373_._peg_._912)

18. 2-Phospho-D-glycerate 2,3-phosphomutase (rxn01106_c), EC 5.4.2.1, 5.4.2.11, 5.4.2.12
   2-Phospho-D-glycerate ⇌ 3-Phosphoglycerate  (cytosol)
   Genes: 1590_._373_._peg_._1086 or 1590_._373_._peg_._897

19. Ethanol:NAD+ oxidoreductase (rxn00543_c), EC 1.1.1.1, 1.1.1.71
   NAD + Ethanol ⇌ NADH + H+ + Acetaldehyde  (cytosol)
   Genes: (1590_._373_._peg_._1432 or 1590_._373_._peg_._1734 or 1590_._373_._peg_._2736 or 1590_._373_._peg_._3315 or 1590_._373_._peg_._96) or (1590_._373_._peg_._1432 or 1590_._373_._peg_._1734 or 1590_._373_._peg_._2736 or 1590_._373_._peg_._3315 or 1590_._373_._peg_._96)

20. Acetaldehyde:NAD+ oxidoreductase (rxn00506_c), EC 1.2.1.3, 1.2.1.5
   H2O + NAD + Acetaldehyde → NADH + Acetate + 2 H+  (cytosol)
   Genes: 1590_._373_._peg_._1888

21. alpha-D-Glucose 1-phosphate 1,6-phosphomutase (rxn00704_c), EC 5.4.2.2, 5.4.2.5
   Glucose-1-phosphate ⇌ D-glucose-6-phosphate  (cytosol)
   Genes: 1590_._373_._peg_._125 or (1590_._373_._peg_._1562 or 1590_._373_._peg_._3200)

22. D-glucose 1-epimerase (rxn01171_c), EC 5.1.3.3
   D-Glucose ⇌ beta-D-Glucose  (cytosol)
   Genes: 1590_._373_._peg_._1011 or 1590_._373_._peg_._3366